A KEGG organism pathway
Organism: Chlamydia trachomatis RC-J/953 (Prokaryotes > Bacteria > Chlamydiota > Chlamydia)
The steps and any description are KEGG's general ones. This genome's genes are matched to them by orthology.

Genes
* CTRC953_01110: glutamate/gamma-aminobutyrate antiporter [K20265]
* CTRC953_03850: riboflavin biosynthesis protein (diaminohydroxyphosphoribosylaminopyrimidine deaminase) [K11752; EC 3.5.4.26, 1.1.1.193]
* CTRC953_01020: oligopeptide transport system binding protein [K15580]
* CTRC953_01025: oligopeptide transport system membrane permease [K15581]
* CTRC953_01030: oligopeptide transport system membrane permease [K15582]
* CTRC953_01040: oligopeptide transport system ATP-binding protein [K15583]
* CTRC953_01035: oligopeptide transport system ATP-binding protein [K10823]
* CTRC953_00725: oligopeptide transport system binding protein [K02035]
* CTRC953_00905: oligopeptide transport system binding protein [K02035]
* CTRC953_02515: oligopeptide transport system, binding protein [K02035]
* CTRC953_02510: hypothetical protein [K02033]
* CTRC953_02505: oligonucleotide transport system permease [K02034]
* CTRC953_03640: peptide ABC transporter ATPase [K02031]
* CTRC953_03635: ABC transport protein, ATPase component [K02032]
* CTRC953_01290: putative inner membrane protein translocase component YidC [K03217]
* CTRC953_02340: bifunctional preprotein translocase subunit SecD/SecF [K12257]
* secE (CTRC953_01640): preprotein translocase subunit SecE [K03073]
* secG (CTRC953_01815): preprotein translocase subunit SecG [K03075]
* secY (CTRC953_02685): preprotein translocase subunit SecY [K03076]
* yajC (CTRC953_03910): preprotein translocase subunit YajC [K03210]
* secA (CTRC953_03695): preprotein translocase subunit SecA [K03070; EC 7.4.2.8]
* CTRC953_04355: signal recognition particle-docking protein FtsY [K03110]
* CTRC953_00135: signal recognition particle protein [K03106; EC 3.6.5.4]

The pathway described above: Quorum sensing - Chlamydia trachomatis RC-J/953
KEGG pathway cthj02024
Class: Cellular Processes > Cellular community - prokaryotes

Quorum sensing (QS) is a regulatory system that allows bacteria to share information about cell density and adjust gene expression accordingly. All QS bacteria produce and release chemical signal molecules called autoinducers (AIs) that increase in concentration as a function of cell density. The most commonly studied AIs belong to one of the following three categories: acylated homoserine lactones, also referred to as AI-1, used by Gram-negative bacteria; peptide signals, used by Gram-positive bacteria; and AI-2, used by both Gram-negative and Gram-positive bacteria. QS can be divided into at least 4 steps: production of AIs by the bacterial cell; release of AIs, either actively or passively, into the surrounding environment; recognition of AIs by specific receptors; and leading to changes in gene regulation once they exceed a threshold concentration. The processes controlled by QS include virulence, competence, conjugation, antibiotic production, motility, sporulation, and biofilm formation.
